One subsystem of Nostoc-punctiforme (paromita98/RECONSTRUCTION-OF-GENOME-SCALE-METABOLIC-MODEL), a genome-scale metabolic model of Nostoc punctiforme: 13 reactions and 9 genes.

- ATP + NAD -> H+ + ADP + NADP in the cytosol. ATP:NAD+ 2'-phosphotransferase (EC 2.7.1.23), encoded by NC_010628_1_5227464_5226550 or NC_010628_1_6938113_6937199.
- H2O + Glycerone-phosphate -> Phosphate + Glycerone in the cytosol. Glycerone phosphate phosphohydrolase (alkaline optimum) (EC 3.1.3.1), encoded by NC_010628_1_1111771_1112565 or NC_010628_1_1190062_1190964 or NC_010628_1_1496413_1494581 or NC_010628_1_1599687_1601207 or NC_010628_1_351137_349569.
- H2O + Thiamine phosphate -> Phosphate + Thiamin in the cytosol. thiamin monophosphate phosphohydrolase (EC 3.1.3.1), encoded by NC_010628_1_1111771_1112565 or NC_010628_1_1190062_1190964 or NC_010628_1_1496413_1494581 or NC_010628_1_1599687_1601207 or NC_010628_1_351137_349569.
- H2O + 4-Nitrophenyl phosphate -> Phosphate + PNP in the cytosol. 4-Nitrophenyl phosphate phosphohydrolase (EC 3.1.3.1), encoded by NC_010628_1_1111771_1112565 or NC_010628_1_1190062_1190964 or NC_010628_1_1496413_1494581 or NC_010628_1_1599687_1601207 or NC_010628_1_351137_349569.
- 3 H2O + 7,8-Dihydroneopterin 3'-triphosphate -> 3 Phosphate + 2 H+ + Dihydroneopterin in the cytosol. 2-Amino-4-hydroxy-6-(erythro-1,2,3-trihydroxypropyl) dihydropteridine triphosphate phosphohydrolase (alkaline optimum) (EC 3.1.3.1), encoded by NC_010628_1_1111771_1112565 or NC_010628_1_1190062_1190964 or NC_010628_1_1496413_1494581 or NC_010628_1_1599687_1601207 or NC_010628_1_351137_349569.
- NADH [cytosol] + NADP [cytosol] + 2 H+ [extracellular space] -> 2 H+ [cytosol] + NAD [cytosol] + NADPH [cytosol]. NAD(P) transhydrogenase (periplasm) (EC 7.1.1.1, 1.6.1.5), encoded by NC_010628_1_1957910_1959067 and NC_010628_1_1959422_1960771.
- NAD + GTP -> H+ + NADP + GDP in the cytosol. NAD kinase (GTP) (EC 2.7.1.23), encoded by NC_010628_1_5227464_5226550 or NC_010628_1_6938113_6937199.
- NAD + dATP -> H+ + NADP + dADP in the cytosol. NAD kinase (dATP) (EC 2.7.1.23), encoded by NC_010628_1_5227464_5226550 or NC_010628_1_6938113_6937199.
- NAD + dGTP -> H+ + NADP + dGDP in the cytosol. NAD kinase (dGTP) (EC 2.7.1.23), encoded by NC_010628_1_5227464_5226550 or NC_010628_1_6938113_6937199.
- NAD + dCTP -> H+ + NADP + dCDP in the cytosol. NAD kinase (dCTP) (EC 2.7.1.23), encoded by NC_010628_1_5227464_5226550 or NC_010628_1_6938113_6937199.
- NAD + TTP -> H+ + NADP + dTDP in the cytosol. NAD kinase (dTTP) (EC 2.7.1.23), encoded by NC_010628_1_5227464_5226550 or NC_010628_1_6938113_6937199.
- H2O + ethylphosphate -> Phosphate + Ethanol in the cytosol. alkaline phosphatase (EC 3.1.3.1), encoded by NC_010628_1_1111771_1112565 or NC_010628_1_1190062_1190964 or NC_010628_1_1496413_1494581 or NC_010628_1_1599687_1601207 or NC_010628_1_351137_349569.
- NADH [cytosol] + NADP [cytosol] + H+ [extracellular space] -> H+ [cytosol] + NAD [cytosol] + NADPH [cytosol]. TRANS-RXN0-277.cp (EC 7.1.1.1, 1.6.1.5), encoded by NC_010628_1_1957910_1959067 and NC_010628_1_1959422_1960771.

Subsystem: NAD phosphorylation and dephosphorylation